# Cardiolipin Biosynthesis CL(i-12:0/i-14:0/a-17:0/i-13:0) (SMP0051770, PW052678)

Organism: Homo sapiens
Category: Disease

## Summary
Cardiolipin (CL) is an important component of the inner mitochondrial membrane where it constitutes about 20% of the total lipid composition. It is essential for the optimal function of numerous enzymes that are involved in mitochondrial energy metabolism. (Wikipedia) Cardiolipin biosynthesis occurs mainly in the mitochondria, but there also exists an alternative synthesis route for CDP-diacylglycerol that takes place in the endoplasmic reticulum. This second route may supplement this pathway. All membrane-localized enzymes are coloured dark green in the image. First, dihydroxyacetone phosphate (or glycerone phosphate) from glycolysis is used by the cytosolic enzyme glycerol-3-phosphate dehydrogenase [NAD(+)] to synthesize sn-glycerol 3-phosphate. Second, the mitochondrial outer membrane enzyme glycerol-3-phosphate acyltransferase esterifies an acyl-group to the sn-1 position of sn-glycerol 3-phosphate to form 1-acyl-sn-glycerol 3-phosphate (lysophosphatidic acid or LPA). Third, the enzyme 1-acyl-sn-glycerol-3-phosphate acyltransferase converts LPA into phosphatidic acid (PA or 1,2-diacyl-sn-glycerol 3-phosphate) by esterifying an acyl-group to the sn-2 position of the glycerol backbone. PA is then transferred to the inner mitochondrial membrane to continue cardiolipin synthesis. Fourth, magnesium-dependent phosphatidate cytidylyltransferase catalyzes the conversion of PA into CDP-diacylglycerol. Fifth, CDP-diacylglycerol--glycerol-3-phosphate 3-phosphatidyltransferase synthesizes phosphatidylglycerophosphate (PGP). Sixth, phosphatidylglycerophosphatase and protein-tyrosine phosphatase dephosphorylates PGP to form phosphatidylglycerol (PG). Last, cardiolipin synthase catalyzes the synthesis of cardiolipin by transferring a phosphatidyl group from a second CDP-diacylglycerol to PG. It requires a divalent metal cation cofactor. Newly synthesized cardiolipins undergo remodeling, a process carried out by the enzyme tafazzin. A mutated tafazzin gene disrupts this post-synthetic remodeling and causes Barth syndrome (BTHS), an X-linked human disease (PMID: 16973164). BTHS patients seem to lack acyl specificity and consequently, many potential cardiolipin species can exist (PMID: 16226238).

## Proteins
Phosphatidate cytidylyltransferase 2 (CDS2, O95674); Cardiolipin synthase (CRLS1, Q9UJA2); CDP-diacylglycerol--glycerol-3-phosphate 3-phosphatidyltransferase, mitochondrial (PGS1, Q32NB8); Glycerol-3-phosphate acyltransferase 1, mitochondrial (GPAM, Q9HCL2); Glycerol-3-phosphate dehydrogenase [NAD(+)], cytoplasmic (GPD1, P21695); Phosphatidylglycerophosphatase and protein-tyrosine phosphatase 1 (PTPMT1, Q8WUK0); 1-acyl-sn-glycerol-3-phosphate acyltransferase epsilon (AGPAT5, Q9NUQ2)

## Metabolites
CDP-DG(a-17:0/i-13:0); CDP-DG(i-12:0/i-14:0); CL(i-12:0/i-14:0/a-17:0/i-13:0); Coenzyme A; Cytidine monophosphate; Cytidine triphosphate; Dihydroxyacetone phosphate; Glycerol 3-phosphate; Hydrogen Ion; Isododecanoyl-CoA; Isotetradecanoyl-CoA; LPA(i-12:0/0:0); NAD; NADH; PA(i-12:0/i-14:0); PG(i-12:0/i-14:0); PGP(i-12:0/i-14:0); Phosphate; Pyrophosphate; Water

## Steps
1. NADH + Dihydroxyacetone phosphate + Hydrogen Ion => NAD + Glycerol 3-phosphate; catalysed by Glycerol-3-phosphate dehydrogenase [NAD(+)], cytoplasmic (GPD1)
2. Isododecanoyl-CoA + Glycerol 3-phosphate => Coenzyme A + LPA(i-12:0/0:0); catalysed by Glycerol-3-phosphate acyltransferase 1, mitochondrial (GPAM)
3. LPA(i-12:0/0:0) + Isotetradecanoyl-CoA => Coenzyme A + PA(i-12:0/i-14:0); catalysed by 1-acyl-sn-glycerol-3-phosphate acyltransferase epsilon (AGPAT5)
4. PA(i-12:0/i-14:0) + Cytidine triphosphate => Pyrophosphate + CDP-DG(i-12:0/i-14:0); catalysed by Phosphatidate cytidylyltransferase 2 (CDS2); EC 2.7.7.41
5. Glycerol 3-phosphate + CDP-DG(i-12:0/i-14:0) => Cytidine monophosphate + PGP(i-12:0/i-14:0); catalysed by CDP-diacylglycerol--glycerol-3-phosphate 3-phosphatidyltransferase, mitochondrial (PGS1); EC 2.7.8.5
6. PGP(i-12:0/i-14:0) + Water => PG(i-12:0/i-14:0) + Phosphate; catalysed by Phosphatidylglycerophosphatase and protein-tyrosine phosphatase 1 (PTPMT1)
7. PG(i-12:0/i-14:0) + CDP-DG(a-17:0/i-13:0) => CL(i-12:0/i-14:0/a-17:0/i-13:0) + Cytidine monophosphate; catalysed by Cardiolipin synthase (CRLS1)

## Linked pathways
Glycolysis via Dihydroxyacetone phosphate

## References
PMID 16678169, PMID 21173190, PMID 22409430, PMID 18238778, PMID 16460752, PMID 24549054, PMID 7772607, PMID 14702039, PMID 17974005